One subsystem of LPlantarum (Anna-cell/mimeco), a genome-scale metabolic model of an organism or community that the file does not name: 7 reactions and 5 genes.

1. UDPglucose 4-epimerase, EC 5.1.3.2
   UDP-glucose <=> UDP-galactose  (cytosol)
   Genes: WP_013355240.1 or WP_013356033.1

2. UTP:alpha-D-galactose-1-phosphate uridylyltransferase, EC 2.7.7.64, 2.7.7.10
   UTP + D-Galactose 1-phosphate <=> PPi + UDP-galactose  (cytosol)
   Genes: WP_003641010.1 or WP_013355536.1

3. UDP-N-acetyl-D-glucosamine 4-epimerase, EC 5.1.3.2
   UDP-N-acetylglucosamine <=> UDP-N-acetyl-D-galactosamine  (cytosol)
   Genes: WP_013355240.1 or WP_013356033.1

4. ATP:D-galactose 1-phosphotransferase, EC 2.7.1.6
   ATP + Galactose => H+ + ADP + D-Galactose 1-phosphate  (cytosol)
   Genes: WP_089178267.1

5. dTDPglucose 4-epimerase, EC 5.1.3.2
   dTDPglucose <=> dTDP-galactose  (cytosol)
   Genes: WP_013355240.1 or WP_013356033.1

6. ATP:D-galactose 1-phosphotransferase, EC 2.7.1.6
   ATP + beta D-Galactose => H+ + ADP + D-Galactose 1-phosphate  (cytosol)
   Genes: WP_089178267.1

7. ATP:D-galactose 1-phosphotransferase, EC 2.7.1.6
   ATP + alpha-D-Galactose => H+ + ADP + D-Galactose 1-phosphate  (cytosol)
   Genes: WP_089178267.1

Genes: WP_013355240.1, WP_013356033.1, WP_003641010.1, WP_013355536.1, WP_089178267.1

Subsystem: D-galactose detoxification